One subsystem of Nostoc-punctiforme (paromita98/RECONSTRUCTION-OF-GENOME-SCALE-METABOLIC-MODEL), a genome-scale metabolic model of Nostoc punctiforme: 6 reactions.

reaction | equation | compartment | EC | gene rule | PMID
catechol:oxygen oxidoreductase | O2 + 2 Catechol => 2 H2O + 2 1,2-Benzoquinone | cytosol | 1.14.18.1, 1.14.17.2 | - | -
L-Tyrosine,L-dopa:oxygen oxidoreductase | O2 + L-Tyrosine => H2O + Dopaquinone | cytosol | 1.14.18.1, 1.14.17.2 | - | -
Hydroquinone:oxygen oxidoreductase | O2 + 2 Quinol => 2 H2O + 2 Chinone | cytosol | 1.14.18.1, 1.14.17.2 | - | -
Monophenol,L-dopa:oxygen oxidoreductase | H+ + O2 + NADH + Tyramine => H2O + NAD + Dopamine | cytosol | 1.14.18.1, 1.14.17.2 | - | -
5,6-Dihydroxyindole:oxygen oxidoreductase | O2 + 2 DHI => 2 H2O + 2 Indole-5,6-quinone | cytosol | 1.14.18.1, 1.14.17.2 | - | -
4-Coumarate:oxygen oxidoreductase | O2 + 4-Coumarate => H2O + Caffeoquinone | cytosol | 1.14.18.1, 1.14.17.2 | - | -

Subsystem: betacyanin biosynthesis